Cardiolipin Biosynthesis CL(18:0/18:1(11Z)/20:0/20:0) (SMP0084555, PW085573)

Organism: Caenorhabditis elegans
Category: Metabolic

Reactions:
1. NADH + Dihydroxyacetone phosphate + Hydrogen Ion => NAD + Glycerol 3-phosphate; catalyst: Glycerol-3-phosphate dehydrogenase [NAD(+)], cytoplasmic (gpdh-2)
2. Stearoyl-CoA + Glycerol 3-phosphate => Coenzyme A + LPA(18:0/0:0); catalyst: Probable glycerol-3-phosphate acyltransferase, mitochondrial (acl-6)
3. LPA(18:0/0:0) + cis-Vaccenoyl-CoA => Coenzyme A + PA(18:0/18:1(11Z)); catalyst: Putative 1-acyl-sn-glycerol-3-phosphate acyltransferase acl-1 (acl-1)
4. Transport: PA(18:0/18:1(11Z)) [Mitochondrial Outer Membrane] => PA(18:0/18:1(11Z)) [Mitochondrial Inner Membrane]
5. Cytidine triphosphate + PA(18:0/18:1(11Z)) => CDP-DG(18:0/18:1(11Z)) + Pyrophosphate; catalyst: Phosphatidate cytidylyltransferase (cdgs-1); EC 2.7.7.41
6. CDP-DG(18:0/18:1(11Z)) + Glycerol 3-phosphate => Cytidine monophosphate + PGP(18:0/18:1(11Z)); catalyst: CDP-diacylglycerol--glycerol-3-phosphate 3-phosphatidyltransferase (pgs-1); EC 2.7.8.5
7. Water + PGP(18:0/18:1(11Z)) => PG(18:0/18:1(11Z)) + Phosphate; catalyst: Uncharacterized protein (F13D11.3)
8. PG(18:0/18:1(11Z)) + CDP-DG(20:0/20:0) => Cytidine monophosphate + CL(18:0/18:1(11Z)/20:0/20:0); catalyst: Probable cardiolipin synthase (CMP-forming) (crls-1)

Linked pathways:
Glycolysis via Dihydroxyacetone phosphate

Proteins:
Probable glycerol-3-phosphate dehydrogenase 2 (gpdh-2, P34517); Probable cardiolipin synthase (CMP-forming) (crls-1, O01916); Uncharacterized protein (F13D11.3, Q19388); CDP-diacylglycerol--glycerol-3-phosphate 3-phosphatidyltransferase (pgs-1, Q9BL79); Phosphatidate cytidylyltransferase (cdgs-1, P53439); Putative 1-acyl-sn-glycerol-3-phosphate acyltransferase acl-1 (acl-1, Q93841); Probable glycerol-3-phosphate acyltransferase, mitochondrial (acl-6, Q22949)

Metabolites:
CDP-DG(18:0/18:1(11Z)); CDP-DG(20:0/20:0); CL(18:0/18:1(11Z)/20:0/20:0); Coenzyme A; Cytidine monophosphate; Cytidine triphosphate; Dihydroxyacetone phosphate; Glycerol 3-phosphate; Hydrogen Ion; LPA(18:0/0:0); NAD; NADH; PA(18:0/18:1(11Z)); PG(18:0/18:1(11Z)); PGP(18:0/18:1(11Z)); Phosphate; Pyrophosphate; Stearoyl-CoA; Water; cis-Vaccenoyl-CoA

Summary:
Cardiolipin (CL) is an important component of the inner mitochondrial membrane where it constitutes about 20% of the total lipid composition. It is essential for the optimal function of numerous enzymes that are involved in mitochondrial energy metabolism (Wikipedia). Cardiolipin biosynthesis occurs mainly in the mitochondria, but there also exists an alternative synthesis route for CDP-diacylglycerol that takes place in the endoplasmic reticulum. This second route may supplement this pathway. All membrane-localized enzymes are coloured dark green in the image. First, dihydroxyacetone phosphate (or glycerone phosphate) from glycolysis is used by the cytosolic enzyme glycerol-3-phosphate dehydrogenase [NAD(+)] to synthesize sn-glycerol 3-phosphate. Second, the mitochondrial outer membrane enzyme glycerol-3-phosphate acyltransferase esterifies an acyl-group to the sn-1 position of sn-glycerol 3-phosphate to form 1-acyl-sn-glycerol 3-phosphate (lysophosphatidic acid or LPA). Third, the enzyme 1-acyl-sn-glycerol-3-phosphate acyltransferase converts LPA into phosphatidic acid (PA or 1,2-diacyl-sn-glycerol 3-phosphate) by esterifying an acyl-group to the sn-2 position of the glycerol backbone. PA is then transferred to the inner mitochondrial membrane to continue cardiolipin synthesis. Fourth, magnesium-dependent phosphatidate cytidylyltransferase catalyzes the conversion of PA into CDP-diacylglycerol. Fifth, CDP-diacylglycerol--glycerol-3-phosphate 3-phosphatidyltransferase synthesizes phosphatidylglycerophosphate (PGP). Sixth, phosphatidylglycerophosphatase and protein-tyrosine phosphatase dephosphorylates PGP to form phosphatidylglycerol (PG). Last, cardiolipin synthase catalyzes the synthesis of cardiolipin by transferring a phosphatidyl group from a second CDP-diacylglycerol to PG.